H_parainfluenzae (behzadk/ParaGEM): Folate Metabolism
Organism: an organism or community that the file does not name
8 reactions and 4 genes.
The model file names no subsystems; reactions are grouped by the subsystem or pathway that their identifiers have in BiGG, VMH, KEGG or MetaCyc, so a group may be only a fragment of its pathway.

- Glycolaldehyde + H2O + NAD+ → Glycolate + 2 H+ + NADH in the cytosol. Glycolaldehyde dehydrogenase (EC 1.2.1.21), no gene assigned.
- 5,10-Methylenetetrahydrofolate + NADP+ ⇌ 5,10-Methenyltetrahydrofolate + NADPH in the cytosol. Methylenetetrahydrofolate dehydrogenase (NADP) (EC 1.5.1.5), encoded by EGC71582_1.
- H2O + 5,10-Methenyltetrahydrofolate ⇌ 10-Formyltetrahydrofolate + H+ in the cytosol. Methenyltetrahydrofolate cyclohydrolase (EC 3.5.4.9), encoded by EGC71582_1.
- 10-Formyltetrahydrofolate + H2O → Formate + H+ + 5,6,7,8-Tetrahydrofolate in the cytosol. Formyltetrahydrofolate deformylase (EC 3.5.1.10), encoded by EGC71935_1.
- H2O + 5,10-Methenyltetrahydrofolate → 5-Formyltetrahydrofolate + H+ in the cytosol. Tetrahydrofolate aminomethyltransferase (EC 2.1.2.10), encoded by EGC72540_1.
- 5-Formyltetrahydrofolate + H+ → H2O + 5,10-Methenyltetrahydrofolate in the cytosol. Aminomethyltransferase (EC 2.1.2.10), no gene assigned.
- 2 H+ + 5,10-Methylenetetrahydrofolate + NADH → 5-Methyltetrahydrofolate + NAD+ in the cytosol. 5,10-methylenetetrahydrofolate reductase (NADH) (EC 1.5.1.20), encoded by EGC72299_1.
- H+ + 5,10-Methylenetetrahydrofolate + NADH → 5-Methyltetrahydrofolate + NAD+ in the cytosol. 5,10-methylenetetrahydrofolate reductase (NADH) (EC 1.5.1.20), encoded by EGC72299_1.